Tyrosine, Tryptophan, and Phenylalanine Metabolism in an organism or community that the file does not name
Subsystem of 2024_论文复原 (nk17111025-hub/ATCC23270-GEM), a genome-scale metabolic model of an organism or community that the file does not name. It holds 14 reactions and 13 genes.
The model file names no subsystems; reactions are grouped by the subsystem or pathway that their identifiers have in BiGG, VMH, KEGG or MetaCyc, so a group may be only a fragment of its pathway.

1. anthranilate phosphoribosyltransferase, EC 2.4.2.18
   Anthranilate + PRPP -> Pyrophosphate + N-5-Phospho-D-ribosylanthranilate  (cytosol)
   Genes: AFE_3243

2. 2-dehydro-3-deoxyphosphoheptonate aldolase, EC 2.5.1.54
   H2O + Phosphoenolpyruvate + D-Erythrose_4-phosphate -> Orthophosphate + 2-Dehydro-3-deoxy-D-arabino-heptonate_7-phosphate  (cytosol)
   Genes: AFE_2671 or AFE_0899

3. 3-dehydroquinate synthase, EC 4.2.3.4
   2-Dehydro-3-deoxy-D-arabino-heptonate_7-phosphate -> Orthophosphate + 3-Dehydroquinate  (cytosol)
   Genes: AFE_0733

4. indole-3-glycerol-phosphate synthase, EC 4.1.1.48
   h + 1-2-Carboxyphenylamino-1-deoxy-D-ribulose_5-phosphate <-> H2O + CO2 + 1-Indol-3-ylglycerol_3-phosphate  (cytosol)
   Genes: AFE_3242

5. tryptophan synthase (indoleglycerol phosphate), EC 4.1.2.8, 4.2.1.20
   1-Indol-3-ylglycerol_3-phosphate <-> D-Glyceraldehyde_3-phosphate + Indole  (cytosol)
   Genes: AFE_2068

6. tryptophan synthase (indole), EC 4.2.1.122, 4.2.1.20
   L-Serine + Indole <-> H2O + L-Tryptophan  (cytosol)
   Genes: AFE_2068 and AFE_2069

7. shikimate-kinase, EC 2.7.1.71
   ATP + Shikimate -> h + ADP + Shikimate_3-phosphate  (cytosol)
   Genes: AFE_0734

8. 3-phosphoshikimate 1-carboxyvinyltransferase, EC 2.5.1.19
   Phosphoenolpyruvate + Shikimate_3-phosphate <-> Orthophosphate + 5-O-1-Carboxyvinyl-3-phosphoshikimate  (cytosol)
   Genes: AFE_0901

9. chorismate synthase, EC 4.2.3.5
   5-O-1-Carboxyvinyl-3-phosphoshikimate -> Orthophosphate + Chorismate  (cytosol)
   Genes: AFE_1972

10. chorismate mutase, EC 5.4.99.5
   Chorismate <-> Prephenate  (cytosol)
   Genes: AFE_0897

11. prephenate dehydrogenase, EC 1.3.1.12
   NAD + Prephenate -> CO2 + NADH + 3-4-Hydroxyphenylpyruvate  (cytosol)
   Genes: AFE_0900

12. tyrosine transaminase, EC 2.6.1.1, 2.6.1.5, 2.6.1.57
   L-Glutamate + 3-4-Hydroxyphenylpyruvate <-> 2-Oxoglutarate + L-Tyrosine  (cytosol)
   Genes: AFE_2022

13. phenylalanine transaminase, EC 2.6.1.1, 2.6.1.5, 2.6.1.57
   2-Oxoglutarate + L-Phenylalanine <-> L-Glutamate + Phenylpyruvate  (cytosol)
   Genes: AFE_2022

14. prephenate dehydratase, EC 4.2.1.51, 4.2.1.91
   h + Prephenate -> H2O + CO2 + Phenylpyruvate  (cytosol)
   Genes: AFE_0897